Lactobacillus plantarum strain NAB2 (Tjmoutinho/Lactobacillus): Naphthalene degradation
Organism: Lactiplantibacillus plantarum
7 reactions and 6 genes.
The model file names no subsystems; reactions are grouped by the subsystem or pathway that their identifiers have in BiGG, VMH, KEGG or MetaCyc, so a group may be only a fragment of its pathway.

1. rxn04723 (rxn04723_c), EC 1.2.1.-
   H2O + NAD + 3-Methylsalicylaldehyde <=> NADH + 2 H+ + 3-Methylsalicylate  (cytosol)
   Genes: 1590_._200_._peg_._3284

2. (2-naphthyl)methanol:NAD+ oxidoreductase (rxn04736_c), EC 1.1.1.1
   NAD + (2-Naphthyl)methanol <=> NADH + H+ + 2-Naphthaldehyde  (cytosol)
   Genes: 1590_._200_._peg_._2527 or 1590_._200_._peg_._314 or 1590_._200_._peg_._3491 or 1590_._200_._peg_._547 or 1590_._200_._peg_._765

3. rxn04737 (rxn04737_c), EC 1.2.1.-
   H2O + NAD + 2-Naphthaldehyde <=> NADH + 2 H+ + 2-Naphthoic acid  (cytosol)
   Genes: 1590_._200_._peg_._3284

4. salicylaldehyde:NAD+ oxidoreductase (rxn02107_c), EC 1.2.1.-, 1.2.1.65
   H2O + NAD + Salicylaldehyde <=> NADH + 2 H+ + SALC  (cytosol)
   Genes: 1590_._200_._peg_._3284

5. 1-hydroxymethylnaphthalene:NAD+ oxidoreductase (rxn04726_c), EC 1.1.1.1
   NAD + 1-Naphthalenemethanol <=> NADH + H+ + 1-Naphthaldehyde  (cytosol)
   Genes: 1590_._200_._peg_._2527 or 1590_._200_._peg_._314 or 1590_._200_._peg_._3491 or 1590_._200_._peg_._547 or 1590_._200_._peg_._765

6. rxn04727 (rxn04727_c), EC 1.2.1.-
   H2O + NAD + 1-Naphthaldehyde <=> NADH + 2 H+ + 1-Naphthoic acid  (cytosol)
   Genes: 1590_._200_._peg_._3284

7. rxn04744 (rxn04744_c), EC 1.2.1.-
   H2O + NAD + 4-Hydroxymethylsalicylaldehyde <=> NADH + 2 H+ + 4-Hydroxymethylsalicylate  (cytosol)
   Genes: 1590_._200_._peg_._3284

Genes: 1590_._200_._peg_._3284, 1590_._200_._peg_._2527, 1590_._200_._peg_._314, 1590_._200_._peg_._3491, 1590_._200_._peg_._547, 1590_._200_._peg_._765